Phenylalanine metabolism in Enterococcus faecium E0333
Subsystem of AGORA2 Enterococcus faecium E0333, a genome-scale metabolic model of Enterococcus faecium E0333, version 2.01. It holds 6 reactions and 9 genes.

1. chorismate mutase, EC 5.4.99.5
   chorismate -> Prephenate  (cytosol)
   Genes: 1138884.3.1797_10.peg

2. L-arogenate:2-oxoglutarate aminotransferase, EC 2.6.1.57
   L-Arogenate + Oxaloacetate <-> L-aspartate + Prephenate  (cytosol)
   Genes: 1138884.3.1107_18.peg or 1138884.3.1181_21.peg or 1138884.3.2069_21.peg or 1138884.3.817_21.peg or 1138884.3.972_21.peg

3. 3-dehydroquinate dehydratase, irreversible, EC 4.2.1.10
   3-Dehydroquinate -> 3-Dehydroshikimate + H2O  (cytosol)
   Genes: OGG_RS09465

4. shikimate dehydrogenase, EC 1.1.1.25
   3-Dehydroshikimate + H+ + NADPH <-> NADP+ + Shikimate  (cytosol)
   Genes: OGG_RS07785

5. 4-hydroxy-2-oxopentanoate aldolase, EC 4.1.3.39
   4-Hydroxy-2-oxopentanoate -> Acetaldehyde + Pyruvate  (cytosol)
   Genes: OGG_RS10010

6. Phenylalanine Transaminase, EC 2.6.1.1, 2.6.1.42, 2.6.1.5, 2.6.1.57, 2.6.1.58, 2.6.1.9
   2-Oxoglutarate + L-phenylalanine <-> L-glutamate + keto-phenylpyruvate  (cytosol)
   Genes: 1138884.3.1107_18.peg or 1138884.3.1181_21.peg or 1138884.3.2069_21.peg or 1138884.3.817_21.peg or 1138884.3.972_21.peg